A KEGG organism pathway
Organism: Celeribacter ethanolicus (Prokaryotes > Bacteria > Alphaproteobacteria > Celeribacter)
The steps and any description are KEGG's general ones. This genome's genes are matched to them by orthology.

Reaction sequence 1
(1) ADP => dADP. dADP + Thioredoxin disulfide + H2O <=> Thioredoxin + ADP (R02017, EC 1.17.4.1). Catalysed by ribonucleoside-diphosphate reductase alpha chain: CEW89_01290, CEW89_09725, CEW89_12565; ribonucleoside-diphosphate reductase beta chain: nrdF (CEW89_12560).
(2) dADP <=> dATP. ATP + dADP <=> ADP + dATP (R01137, EC 2.7.4.6). Catalysed by nucleoside-diphosphate kinase: CEW89_02860.
(3) New starting compound: GDP => dGDP. dGDP + Thioredoxin disulfide + H2O <=> GDP + Thioredoxin (R02019, EC 1.17.4.1). Catalysed by ribonucleoside-diphosphate reductase alpha chain: CEW89_01290, CEW89_09725, CEW89_12565; ribonucleoside-diphosphate reductase beta chain: nrdF.
(4) dGDP <=> dGTP. ATP + dGDP <=> ADP + dGTP (R01857, EC 2.7.4.6). Catalysed by nucleoside-diphosphate kinase: CEW89_02860.
(5) New starting compound: CDP => dCDP. dCDP + Thioredoxin disulfide + H2O <=> Thioredoxin + CDP (R02024, EC 1.17.4.1). Catalysed by ribonucleoside-diphosphate reductase alpha chain: CEW89_01290, CEW89_09725, CEW89_12565; ribonucleoside-diphosphate reductase beta chain: nrdF.
(6) dCDP <=> dCTP. ATP + dCDP <=> ADP + dCTP (R02326, EC 2.7.4.6). Catalysed by nucleoside-diphosphate kinase: CEW89_02860.
(7) New starting compound: UDP <=> dUDP. dUDP + Thioredoxin disulfide + H2O <=> Thioredoxin + UDP (R02018, EC 1.17.4.1). Catalysed by ribonucleoside-diphosphate reductase alpha chain: CEW89_01290, CEW89_09725, CEW89_12565; ribonucleoside-diphosphate reductase beta chain: nrdF.
(8) dUDP <=> dUTP. ATP + dUDP <=> ADP + dUTP (R02331, EC 2.7.4.6). Catalysed by nucleoside-diphosphate kinase: CEW89_02860.

Reaction sequence 2
(1) UDP <=> dUDP. Reaction R02018 (CEW89_01290, CEW89_09725, CEW89_12565, nrdF), as in step 7 of reaction sequence 1.
(2) dUDP <=> dUTP. Reaction R02331 (CEW89_02860), as in step 8 of reaction sequence 1.
(3) dUTP => dUMP. dUTP + H2O <=> dUMP + Diphosphate (R02100, EC 3.6.1.23). Catalysed by dUTP diphosphatase: CEW89_09870.
(4) dUMP => dTMP. dUMP + 5,10-Methylenetetrahydrofolate <=> Dihydrofolate + dTMP (R02101, EC 2.1.1.45). Catalysed by thymidylate synthase: CEW89_08130.
(5) dTMP => dTDP. ATP + dTMP <=> ADP + dTDP (R02094, EC 2.7.4.9). Catalysed by dTMP kinase: tmk (CEW89_00480).
(6) dTDP <=> dTTP. ATP + dTDP <=> ADP + dTTP (R02093, EC 2.7.4.6). Catalysed by nucleoside-diphosphate kinase: CEW89_02860.

Reaction sequence 3
(1) IMP => Xanthosine 5'-phosphate. IMP + NAD+ + H2O <=> Xanthosine 5'-phosphate + NADH + H+ (R01130, EC 1.1.1.205). Catalysed by IMP dehydrogenase: CEW89_05330.
(2) Xanthosine 5'-phosphate => GMP. ATP + Xanthosine 5'-phosphate + Ammonia <=> AMP + Diphosphate + GMP (R01230, EC 6.3.5.2). Catalysed by GMP synthase (glutamine-hydrolysing): CEW89_02520, CEW89_05145. Alternatively: ATP + Xanthosine 5'-phosphate + L-Glutamine + H2O <=> AMP + Diphosphate + GMP + L-Glutamate (R01231, EC 6.3.5.2). Catalysed by GMP synthase (glutamine-hydrolysing): CEW89_02520, CEW89_05145.
(3) GMP <=> GDP. ATP + GMP <=> ADP + GDP (R00332, EC 2.7.4.8). Catalysed by guanylate kinase: CEW89_03630.
(4) GDP <=> GTP. ATP + GDP <=> ADP + GTP (R00330, EC 2.7.4.6). Catalysed by nucleoside-diphosphate kinase: CEW89_02860.

Reaction sequence 4
(1) UMP <=> UDP. ATP + UMP <=> ADP + UDP (R00158, EC 2.7.4.22). Catalysed by uridylate kinase: CEW89_03885.
(2) UDP <=> UTP. ATP + UDP <=> ADP + UTP (R00156, EC 2.7.4.6). Catalysed by nucleoside-diphosphate kinase: CEW89_02860.
(3) UTP => CTP. ATP + UTP + Ammonia <=> ADP + Orthophosphate + CTP (R00571, EC 6.3.4.2). Catalysed by CTP synthase: CEW89_07965. Alternatively: ATP + UTP + L-Glutamine + H2O <=> ADP + Orthophosphate + CTP + L-Glutamate (R00573, EC 6.3.4.2). Catalysed by CTP synthase: CEW89_07965.
(4) CTP <=> CDP. ATP + CDP <=> ADP + CTP (R00570, EC 2.7.4.6). Catalysed by nucleoside-diphosphate kinase: CEW89_02860.

Reaction sequence 5 (genes listed for only part of it)
(1) AMP => IMP. Reaction R00181. No gene is listed for this step.
(2) IMP => Inosine. IMP + H2O <=> Inosine + Orthophosphate (R01126, EC 3.1.3.5). Catalysed by 5'/3'-nucleotidase: CEW89_07340; 5'-nucleotidase / UDP-sugar diphosphatase: CEW89_18555.
(3) From the substrate of step 1: AMP => Adenosine. AMP + H2O <=> Adenosine + Orthophosphate (R00183, EC 3.1.3.5). Catalysed by 5'/3'-nucleotidase: CEW89_07340; 5'-nucleotidase / UDP-sugar diphosphatase: CEW89_18555.
(4) Adenosine => Inosine. Adenosine + H2O <=> Inosine + Ammonia (R01560, EC 3.5.4.4). Catalysed by adenosine deaminase: CEW89_18460; purine-nucleoside/S-methyl-5'-thioadenosine phosphorylase / adenosine deaminase: CEW89_18095.
(5) Inosine <=> Hypoxanthine. Inosine + Orthophosphate <=> Hypoxanthine + alpha-D-Ribose 1-phosphate (R01863, EC 2.4.2.1). Catalysed by purine-nucleoside phosphorylase: deoD (CEW89_10040); purine-nucleoside/S-methyl-5'-thioadenosine phosphorylase / adenosine deaminase: CEW89_18095.
(6) Hypoxanthine => Xanthine. Hypoxanthine + NAD+ + H2O <=> Xanthine + NADH + H+ (R01768, EC 1.17.1.4). Catalysed by xanthine dehydrogenase small subunit: xdhA (CEW89_09765); xanthine dehydrogenase large subunit: xdhB (CEW89_09770).
(7) Xanthine => Urate. Xanthine + NAD+ + H2O <=> Urate + NADH + H+ (R02103, EC 1.17.1.4). Catalysed by xanthine dehydrogenase small subunit: xdhA; xanthine dehydrogenase large subunit: xdhB.

Reaction sequence 6
(1) IMP => N6-(1,2-Dicarboxyethyl)-AMP. GTP + IMP + L-Aspartate <=> GDP + Orthophosphate + N6-(1,2-Dicarboxyethyl)-AMP (R01135, EC 6.3.4.4). Catalysed by adenylosuccinate synthase: CEW89_07945.
(2) N6-(1,2-Dicarboxyethyl)-AMP => AMP. N6-(1,2-Dicarboxyethyl)-AMP <=> Fumarate + AMP (R01083, EC 4.3.2.2). Catalysed by adenylosuccinate lyase: CEW89_06620.
(3) AMP <=> ADP. ATP + AMP <=> 2 ADP (R00127, EC 2.7.4.3). Catalysed by adenylate kinase: CEW89_05820, CEW89_15225.
(4) ADP <=> ATP. ATP + NDP <=> ADP + Nucleoside triphosphate (R00331, EC 2.7.4.6). Catalysed by nucleoside-diphosphate kinase: CEW89_02860.

Reaction sequence 7
(1) GMP => Guanosine. GMP + H2O <=> Guanosine + Orthophosphate (R01227, EC 3.1.3.5). Catalysed by 5'/3'-nucleotidase: CEW89_07340; 5'-nucleotidase / UDP-sugar diphosphatase: CEW89_18555.
(2) Guanosine <=> Guanine. Guanosine + Orthophosphate <=> Guanine + alpha-D-Ribose 1-phosphate (R02147, EC 2.4.2.1). Catalysed by purine-nucleoside phosphorylase: deoD; purine-nucleoside/S-methyl-5'-thioadenosine phosphorylase / adenosine deaminase: CEW89_18095.
(3) Guanine => Xanthine. Guanine + H2O <=> Xanthine + Ammonia (R01676, EC 3.5.4.3). Catalysed by guanine deaminase: guaD (CEW89_19095).
(4) Xanthine => Urate. Reaction R02103 (xdhA, xdhB), as in step 7 of reaction sequence 5.

Further reactions
AMP => Adenine. AMP + H2O <=> Adenine + D-Ribose 5-phosphate (R00182, EC 3.2.2.4). Catalysed by AMP nucleosidase: CEW89_12445.
Adenine <=> AMP. AMP + Diphosphate <=> Adenine + 5-Phospho-alpha-D-ribose 1-diphosphate (R00190, EC 2.4.2.7). Catalysed by adenine phosphoribosyltransferase: CEW89_17715.
Adenine => Hypoxanthine. Adenine + H2O <=> Hypoxanthine + Ammonia (R01244, EC 3.5.4.2). Catalysed by adenine deaminase: ade (CEW89_04655).
Hypoxanthine => IMP. IMP + Diphosphate <=> Hypoxanthine + 5-Phospho-alpha-D-ribose 1-diphosphate (R01132, EC 2.4.2.8). Catalysed by hypoxanthine phosphoribosyltransferase: hpt (CEW89_05105).
dGTP => Deoxyguanosine. dGTP + H2O <=> Deoxyguanosine + Triphosphate (R01856, EC 3.1.5.1). Catalysed by dGTPase: CEW89_02630, CEW89_16995.
dGMP => Deoxyguanosine. dGMP + H2O <=> Deoxyguanosine + Orthophosphate (R01968, EC 3.1.3.5, 3.1.3.89). Catalysed by 5'/3'-nucleotidase: CEW89_07340; 5'-nucleotidase: CEW89_13030; 5'-nucleotidase / UDP-sugar diphosphatase: CEW89_18555.
Deoxyguanosine <=> Guanine. Deoxyguanosine + Orthophosphate <=> Guanine + 2-Deoxy-D-ribose 1-phosphate (R01969, EC 2.4.2.1). Catalysed by purine-nucleoside phosphorylase: deoD.
Guanine => GMP. GMP + Diphosphate <=> Guanine + 5-Phospho-alpha-D-ribose 1-diphosphate (R01229, EC 2.4.2.22, 2.4.2.8). Catalysed by hypoxanthine phosphoribosyltransferase: hpt; xanthine phosphoribosyltransferase: CEW89_01220.
dGMP <=> dGDP. ATP + dGMP <=> ADP + dGDP (R02090, EC 2.7.4.8). Catalysed by guanylate kinase: CEW89_03630.
Cytosine => Uracil. Cytosine + H2O <=> Uracil + Ammonia (R00974, EC 3.5.4.1). Catalysed by cytosine/creatinine deaminase: CEW89_00740, CEW89_02975.
Uracil => UMP. UMP + Diphosphate <=> Uracil + 5-Phospho-alpha-D-ribose 1-diphosphate (R00966, EC 2.4.2.9). Catalysed by uracil phosphoribosyltransferase: CEW89_18465.
UMP => Uridine. UMP + H2O <=> Uridine + Orthophosphate (R00963, EC 3.1.3.5). Catalysed by 5'/3'-nucleotidase: CEW89_07340; 5'-nucleotidase / UDP-sugar diphosphatase: CEW89_18555.
CMP => Cytidine. CMP + H2O <=> Cytidine + Orthophosphate (R00511, EC 3.1.3.5). Catalysed by 5'/3'-nucleotidase: CEW89_07340; 5'-nucleotidase / UDP-sugar diphosphatase: CEW89_18555.
CMP <=> CDP. ATP + CMP <=> ADP + CDP (R00512, EC 2.7.4.25). Catalysed by CMP/dCMP kinase: CEW89_16860.
Cytidine => Uridine. Cytidine + H2O <=> Uridine + Ammonia (R01878, EC 3.5.4.5). Catalysed by cytidine deaminase: CEW89_18445.
dUMP => dUDP. ATP + dUMP <=> ADP + dUDP (R02098, EC 2.7.4.9). Catalysed by dTMP kinase: tmk.
dUMP => Deoxyuridine. dUMP + H2O <=> Deoxyuridine + Orthophosphate (R02102, EC 3.1.3.5, 3.1.3.89). Catalysed by 5'/3'-nucleotidase: CEW89_07340; 5'-nucleotidase: CEW89_13030; 5'-nucleotidase / UDP-sugar diphosphatase: CEW89_18555.
Deoxyuridine => dUMP. ATP + Deoxyuridine <=> ADP + dUMP (R02099, EC 2.7.1.21). Catalysed by thymidine kinase: CEW89_18130.
dCMP => Deoxycytidine. dCMP + H2O <=> Deoxycytidine + Orthophosphate (R01664, EC 3.1.3.5, 3.1.3.89). Catalysed by 5'/3'-nucleotidase: CEW89_07340; 5'-nucleotidase: CEW89_13030; 5'-nucleotidase / UDP-sugar diphosphatase: CEW89_18555.
dCMP <=> dCDP. ATP + dCMP <=> ADP + dCDP (R01665, EC 2.7.4.25). Catalysed by CMP/dCMP kinase: CEW89_16860.
Deoxycytidine => Deoxyuridine. Deoxycytidine + H2O <=> Deoxyuridine + Ammonia (R02485, EC 3.5.4.5). Catalysed by cytidine deaminase: CEW89_18445.
dCTP => dUTP. dCTP + H2O <=> dUTP + Ammonia (R02325, EC 3.5.4.13). Catalysed by dCTP deaminase: CEW89_02680.
dTMP => Thymidine. dTMP + H2O <=> Thymidine + Orthophosphate (R01569, EC 3.1.3.5, 3.1.3.89). Catalysed by 5'/3'-nucleotidase: CEW89_07340; 5'-nucleotidase: CEW89_13030; 5'-nucleotidase / UDP-sugar diphosphatase: CEW89_18555.
Thymidine => dTMP. ATP + Thymidine <=> ADP + dTMP (R01567, EC 2.7.1.21). Catalysed by thymidine kinase: CEW89_18130.
Thymidine <=> Thymine. Thymidine + Orthophosphate <=> Thymine + 2-Deoxy-D-ribose 1-phosphate (R01570, EC 2.4.2.4). Catalysed by thymidine phosphorylase: CEW89_18450, CEW89_20355.
dTTP => dTMP. dTTP + H2O <=> dTMP + Diphosphate (R11323, EC 3.6.1.9). Catalysed by nucleoside triphosphate diphosphatase: CEW89_03125.
Adenosine <=> Adenine. Adenosine + Orthophosphate <=> Adenine + alpha-D-Ribose 1-phosphate (R01561, EC 2.4.2.1). Catalysed by purine-nucleoside phosphorylase: deoD; purine-nucleoside/S-methyl-5'-thioadenosine phosphorylase / adenosine deaminase: CEW89_18095.
Xanthine => Xanthosine 5'-phosphate. Xanthosine 5'-phosphate + Diphosphate <=> Xanthine + 5-Phospho-alpha-D-ribose 1-diphosphate (R02142, EC 2.4.2.22, 2.4.2.8). Catalysed by hypoxanthine phosphoribosyltransferase: hpt; xanthine phosphoribosyltransferase: CEW89_01220.
Xanthosine 5'-phosphate => Xanthosine. Xanthosine 5'-phosphate + H2O <=> Xanthosine + Orthophosphate (R02719, EC 3.1.3.5). Catalysed by 5'/3'-nucleotidase: CEW89_07340; 5'-nucleotidase / UDP-sugar diphosphatase: CEW89_18555.
Xanthosine <=> Xanthine. Xanthosine + Orthophosphate <=> Xanthine + alpha-D-Ribose 1-phosphate (R02297, EC 2.4.2.1). Catalysed by purine-nucleoside phosphorylase: deoD.
ATP => AMP. ATP + H2O <=> AMP + Diphosphate (R00087, EC 3.6.1.9). Catalysed by nucleoside triphosphate diphosphatase: CEW89_03125.
GTP => GMP. GTP + H2O <=> GMP + Diphosphate (R00426, EC 3.6.1.9). Catalysed by nucleoside triphosphate diphosphatase: CEW89_03125.
UTP => UMP. UTP + H2O <=> UMP + Diphosphate (R00662, EC 3.6.1.9). Catalysed by nucleoside triphosphate diphosphatase: CEW89_03125.
CTP => CMP. CTP + H2O <=> CMP + Diphosphate (R00515, EC 3.6.1.9). Catalysed by nucleoside triphosphate diphosphatase: CEW89_03125.
XTP => Xanthosine 5'-phosphate. XTP + H2O <=> Xanthosine 5'-phosphate + Diphosphate (R02720, EC 3.6.1.66). Catalysed by XTP/dITP diphosphohydrolase: rdgB (CEW89_12875).
dIDP <=> dITP. ATP + dIDP <=> ADP + dITP (R03530, EC 2.7.4.6). Catalysed by nucleoside-diphosphate kinase: CEW89_02860.
dITP => 2'-Deoxyinosine 5'-phosphate. dITP + H2O <=> 2'-Deoxyinosine 5'-phosphate + Diphosphate (R03531, EC 3.6.1.66). Catalysed by XTP/dITP diphosphohydrolase: rdgB.
2'-Deoxyinosine 5'-phosphate => Deoxyinosine. 2'-Deoxyinosine 5'-phosphate + H2O <=> Deoxyinosine + Orthophosphate (R12958, EC 3.1.3.5, 3.1.3.89). Catalysed by 5'/3'-nucleotidase: CEW89_07340; 5'-nucleotidase: CEW89_13030; 5'-nucleotidase / UDP-sugar diphosphatase: CEW89_18555.
Deoxyinosine <=> Hypoxanthine. Deoxyinosine + Orthophosphate <=> Hypoxanthine + 2-Deoxy-D-ribose 1-phosphate (R02748, EC 2.4.2.1). Catalysed by purine-nucleoside phosphorylase: deoD.
IDP <=> ITP. ATP + IDP <=> ADP + ITP (R00722, EC 2.7.4.6). Catalysed by nucleoside-diphosphate kinase: CEW89_02860.
dAMP <=> dADP. ATP + dAMP <=> ADP + dADP (R01547, EC 2.7.4.3). Catalysed by adenylate kinase: CEW89_05820, CEW89_15225.
dAMP => Deoxyadenosine. dAMP + H2O <=> Deoxyadenosine + Orthophosphate (R02088, EC 3.1.3.5, 3.1.3.89). Catalysed by 5'/3'-nucleotidase: CEW89_07340; 5'-nucleotidase: CEW89_13030; 5'-nucleotidase / UDP-sugar diphosphatase: CEW89_18555.
Deoxyadenosine => Deoxyinosine. Deoxyadenosine + H2O <=> Deoxyinosine + Ammonia (R02556, EC 3.5.4.4). Catalysed by adenosine deaminase: CEW89_18460.
Deoxyadenosine <=> Adenine. Deoxyadenosine + Orthophosphate <=> Adenine + 2-Deoxy-D-ribose 1-phosphate (R02557, EC 2.4.2.1). Catalysed by purine-nucleoside phosphorylase: deoD.

This pathway is Nucleotide metabolism - Celeribacter ethanolicus.
KEGG pathway ceh01232
Class: Pathway map

Modules complete in this genome
Adenine ribonucleotide biosynthesis, IMP => ADP,ATP (M00049)
Guanine ribonucleotide biosynthesis, IMP => GDP,GTP (M00050)
Pyrimidine ribonucleotide biosynthesis, UMP => UDP/UTP,CDP/CTP (M00052)
Deoxyribonucleotide biosynthesis, ADP/GDP/CDP/UDP => dATP/dGTP/dCTP/dUTP (M00053)
Pyrimidine deoxyribonucleotide biosynthesis, UDP => dTTP (M00938)
Guanine ribonucleotide degradation, GMP => Urate (M00959)
Adenine ribonucleotide degradation, AMP => Urate (M00958)
